Pathway: Metabolic pathways - Escherichia coli B C3029 (part 6 of 10)
KEGG pathway ecob01100
Organism: Escherichia coli B C3029 (Prokaryotes > Bacteria > Enterobacteria > Escherichia)
Derived from the reference map by orthology, which does not show that the pathway is active here.

Pentose phosphate pathway (Pentose phosphate cycle) (module M00004, partly present):
(6) D-Ribose 5-phosphate + D-Xylulose 5-phosphate <=> Sedoheptulose 7-phosphate + D-Glyceraldehyde 3-phosphate. Reaction R01641 (C3029_16385, C3029_18365), as in step 3 of module M00007.
(7) Sedoheptulose 7-phosphate + D-Glyceraldehyde 3-phosphate <=> D-Erythrose 4-phosphate + D-Fructose 6-phosphate. Reaction R08575 (C3029_03275, C3029_16380), as in step 2 of module M00007.
(8) D-Erythrose 4-phosphate + D-Xylulose 5-phosphate <=> D-Fructose 6-phosphate + D-Glyceraldehyde 3-phosphate. Reaction R01067 (C3029_16385, C3029_18365), as in step 1 of module M00007.
(9) D-Fructose 6-phosphate <=> alpha-D-Glucose 6-phosphate. Reaction R13199 (pgi), as in step 2 of module M00001.
(10) alpha-D-Glucose 6-phosphate <=> beta-D-Glucose 6-phosphate (R02739, EC 5.1.3.15, 5.3.1.9). Catalysed by glucose-6-phosphate 1-epimerase: C3029_13305; glucose-6-phosphate isomerase: pgi.

Reductive citrate cycle (Arnon-Buchanan cycle) (module M00173, partly present):
(1) Acetyl-CoA <=> Pyruvate. Reaction R01196 (C3029_11325), as in the alternative to steps 1-3 of module M00307. Alternatively: Reaction R10866 (C3029_11325), as in the alternative to steps 1-3 of module M00307.
(2) Pyruvate <=> Phosphoenolpyruvate. ATP + Pyruvate + H2O <=> AMP + Phosphoenolpyruvate + Orthophosphate (R00199, EC 2.7.9.2). Catalysed by pyruvate, water dikinase: C3029_12885.
(3) Phosphoenolpyruvate <=> Oxaloacetate. Orthophosphate + Oxaloacetate <=> H2O + Phosphoenolpyruvate + CO2 (R00345, EC 4.1.1.31). Catalysed by phosphoenolpyruvate carboxylase: C3029_01410.
(4) Oxaloacetate <=> (S)-Malate. Reaction R00342 (C3029_20165), as in step 10 of module M00009.
(5) (S)-Malate <=> Fumarate. Reaction R01082 (C3029_12740, C3029_02285, C3029_12410, fumC, C3029_18390), as in step 9 of module M00009.
(6) Fumarate <=> Succinate. Reaction R02164 (sdhA, sdhB, sdhC, sdhD, C3029_02470, C3029_02465, C3029_02460, C3029_02455), as in step 8 of module M00009.
(7) Succinate <=> Succinyl-CoA. Reaction R00405 (C3029_07285, sucC), as in step 7 of module M00009.
(8) Succinyl-CoA <=> 2-Oxoglutarate. Reaction R01197. No gene is listed for this step.
(9) 2-Oxoglutarate <=> Isocitrate. Reaction R00267 (C3029_10150), as in step 3 of module M00009.
(10) Isocitrate <=> cis-Aconitate. Reaction R01900 (C3029_10815, C3029_04340), as in step 2 of module M00009.
(11) cis-Aconitate <=> Citrate. Reaction R01325 (C3029_10815, C3029_04340), as in step 2 of module M00009.
(12) Citrate <=> (3S)-Citryl-CoA. Reaction R01322. No gene is listed for this step.
(13) (3S)-Citryl-CoA <=> Oxaloacetate + Acetyl-CoA. Reaction R00354. No gene is listed for this step.

Cobalamin biosynthesis, cobyrinate a,c-diamide => cobalamin (module M00122, partly present):
(1) Cob(II)yrinate a,c diamide <=> Adenosyl cobyrinate a,c diamide. 2 ATP + 2 Cob(II)yrinate a,c diamide + [Reduced NADPH---hemoprotein reductase] <=> 2 Triphosphate + 2 Adenosyl cobyrinate a,c diamide + [Oxidized NADPH---hemoprotein reductase] (R12184, EC 2.5.1.17). Catalysed by cob(I)alamin adenosyltransferase: C3029_10760.
(2) Adenosyl cobyrinate a,c diamide <=> Adenosyl cobyrinate hexaamide. Reaction R05225. No gene is listed for this step.
(3) Adenosyl cobyrinate hexaamide <=> Adenosyl cobinamide. Reaction R07302. No gene is listed for this step.
(4) Adenosyl cobinamide <=> Adenosyl cobinamide phosphate. Adenosyl cobinamide + ATP <=> Adenosyl cobinamide phosphate + ADP (R05221, EC 2.7.1.156). Catalysed by adenosylcobinamide kinase / adenosylcobinamide-phosphate guanylyltransferase: cobU (C3029_14160). Alternatively: Adenosyl cobinamide + GTP <=> Adenosyl cobinamide phosphate + GDP (R06558, EC 2.7.1.156). Catalysed by adenosylcobinamide kinase / adenosylcobinamide-phosphate guanylyltransferase: cobU.
(5) Adenosyl cobinamide phosphate <=> Adenosine-GDP-cobinamide. Adenosyl cobinamide phosphate + GTP <=> Adenosine-GDP-cobinamide + Diphosphate (R05222, EC 2.7.7.62). Catalysed by adenosylcobinamide kinase / adenosylcobinamide-phosphate guanylyltransferase: cobU.
(6) New starting compound: Dimethylbenzimidazole <=> N1-(5-Phospho-alpha-D-ribosyl)-5,6-dimethylbenzimidazole. Nicotinate D-ribonucleotide + Dimethylbenzimidazole <=> Nicotinate + N1-(5-Phospho-alpha-D-ribosyl)-5,6-dimethylbenzimidazole + H+ (R04148, EC 2.4.2.21). Catalysed by nicotinate-nucleotide--dimethylbenzimidazole phosphoribosyltransferase: cobT (C3029_14150).
(7) N1-(5-Phospho-alpha-D-ribosyl)-5,6-dimethylbenzimidazole <=> alpha-Ribazole. N1-(5-Phospho-alpha-D-ribosyl)-5,6-dimethylbenzimidazole + H2O <=> alpha-Ribazole + Orthophosphate (R04594, EC 3.1.3.73). Catalysed by alpha-ribazole phosphatase: C3029_06815.
(8) Adenosine-GDP-cobinamide + alpha-Ribazole <=> Cobamide coenzyme. Cobamide coenzyme + GMP <=> Adenosine-GDP-cobinamide + alpha-Ribazole (R05223, EC 2.7.8.26). Catalysed by adenosylcobinamide-GDP ribazoletransferase: cobS (C3029_14155).

Pyrimidine degradation, uracil => beta-alanine, thymine => 3-aminoisobutanoate (module M00046, partly present):
(1) Uracil <=> 5,6-Dihydrouracil. 5,6-Dihydrouracil + NAD+ <=> Uracil + NADH + H+ (R00977, EC 1.3.1.1). Catalysed by dihydropyrimidine dehydrogenase (NAD+) subunit PreT: C3029_14905; dihydropyrimidine dehydrogenase (NAD+) subunit PreA: C3029_14910.
(2) 5,6-Dihydrouracil <=> 3-Ureidopropionate. 5,6-Dihydrouracil + H2O <=> 3-Ureidopropionate (R02269, EC 3.5.2.2). Catalysed by dihydropyrimidinase: C3029_18295.
(3) 3-Ureidopropionate <=> beta-Alanine. Reaction R00905. No gene is listed for this step.
(4) New starting compound: Thymine <=> (R)-5,6-Dihydrothymine. (R)-5,6-Dihydrothymine + NAD+ <=> Thymine + NADH + H+ (R11026, EC 1.3.1.1). Catalysed by dihydropyrimidine dehydrogenase (NAD+) subunit PreT: C3029_14905; dihydropyrimidine dehydrogenase (NAD+) subunit PreA: C3029_14910.
(5) (R)-5,6-Dihydrothymine <=> (R)-3-Ureidoisobutyrate. (R)-5,6-Dihydrothymine + H2O <=> (R)-3-Ureidoisobutyrate (R03055, EC 3.5.2.2). Catalysed by dihydropyrimidinase: C3029_18295.
(6) (R)-3-Ureidoisobutyrate <=> (R)-3-Amino-2-methylpropanoate. Reaction R04666. No gene is listed for this step.

C1-unit interconversion, prokaryotes (module M00140, partly present):
(1) Tetrahydrofolate <=> 5,10-Methylenetetrahydrofolate. 5,10-Methylenetetrahydrofolate + Glycine + H2O <=> Tetrahydrofolate + L-Serine (R00945, EC 2.1.2.1). Catalysed by glycine hydroxymethyltransferase: C3029_16845.
(2) 5,10-Methylenetetrahydrofolate <=> 5,10-Methenyltetrahydrofolate. 5,10-Methylenetetrahydrofolate + NADP+ <=> 5,10-Methenyltetrahydrofolate + NADPH (R01220, EC 1.5.1.5). Catalysed by methylenetetrahydrofolate dehydrogenase (NADP+) / methenyltetrahydrofolate cyclohydrolase: C3029_06245.
(3) 5,10-Methenyltetrahydrofolate <=> 10-Formyltetrahydrofolate. 5,10-Methenyltetrahydrofolate + H2O <=> 10-Formyltetrahydrofolate + H+ (R01655, EC 3.5.4.9). Catalysed by methylenetetrahydrofolate dehydrogenase (NADP+) / methenyltetrahydrofolate cyclohydrolase: C3029_06245.
(4) 10-Formyltetrahydrofolate <=> Tetrahydrofolate. Reaction R00943. No gene is listed for this step.

Isoleucine biosynthesis, pyruvate => 2-oxobutanoate (module M00535, partly present):
(1) Pyruvate <=> (R)-2-Methylmalate. Reaction R07399. No gene is listed for this step.
(2) (R)-2-Methylmalate <=> 2-Methylmaleate. (R)-2-Methylmalate <=> 2-Methylmaleate + H2O (R03896, EC 4.2.1.35). Catalysed by 3-isopropylmalate/(R)-2-methylmalate dehydratase large subunit: C3029_04110; 3-isopropylmalate/(R)-2-methylmalate dehydratase small subunit: leuD.
(3) 2-Methylmaleate <=> D-erythro-3-Methylmalate. 2-Methylmaleate + H2O <=> D-erythro-3-Methylmalate (R03898, EC 4.2.1.35). Catalysed by 3-isopropylmalate/(R)-2-methylmalate dehydratase large subunit: C3029_04110; 3-isopropylmalate/(R)-2-methylmalate dehydratase small subunit: leuD.
(4) D-erythro-3-Methylmalate <=> 2-Oxobutanoate. 2-Oxobutanoate + CO2 + NADH + H+ <=> D-erythro-3-Methylmalate + NAD+ (R00994, EC 1.1.1.85). Catalysed by 3-isopropylmalate dehydrogenase: C3029_04115.

Cysteine biosynthesis, methionine => cysteine (module M00609, partly present):
(1) L-Methionine <=> S-Adenosyl-L-methionine. Orthophosphate + Diphosphate + S-Adenosyl-L-methionine <=> ATP + L-Methionine + H2O (R00177, EC 2.5.1.6). Catalysed by S-adenosylmethionine synthetase: C3029_18655.
(2) S-Adenosyl-L-methionine <=> S-Adenosyl-L-homocysteine. Reaction R10404. No gene is listed for this step.
(3) S-Adenosyl-L-homocysteine <=> S-Ribosyl-L-homocysteine. S-Adenosyl-L-homocysteine + H2O <=> S-Ribosyl-L-homocysteine + Adenine (R00194, EC 3.2.2.9). Catalysed by adenosylhomocysteine nucleosidase: C3029_04570.
(4) S-Ribosyl-L-homocysteine <=> L-Homocysteine. S-Ribosyl-L-homocysteine <=> (S)-4,5-Dihydroxypentane-2,3-dione + L-Homocysteine (R01291, EC 4.4.1.21). Catalysed by S-ribosylhomocysteine lyase: C3029_17390.
(5) L-Homocysteine <=> L-Cystathionine. Reaction R10305. No gene is listed for this step.
(6) L-Cystathionine <=> L-Cysteine. Reaction R01001. No gene is listed for this step.

GDP-DDmanHep biosynthesis, sedoheptulose-7P => GDP-DDmanHep (module M01028, partly present):
(1) Sedoheptulose 7-phosphate <=> D-glycero-alpha-D-manno-Heptose 7-phosphate (R09769, EC 5.3.1.28). Catalysed by D-sedoheptulose 7-phosphate isomerase: gmhA.
(2) D-glycero-alpha-D-manno-Heptose 7-phosphate <=> D-glycero-alpha-D-manno-Heptose 1,7-bisphosphate. Reaction R09770. No gene is listed for this step.
(3) D-glycero-alpha-D-manno-Heptose 1,7-bisphosphate <=> D-glycero-alpha-D-manno-Heptose 1-phosphate. D-glycero-alpha-D-manno-Heptose 1,7-bisphosphate + H2O <=> D-glycero-alpha-D-manno-Heptose 1-phosphate + Orthophosphate (R09771, EC 3.1.3.83). Catalysed by D-glycero-D-manno-heptose 1,7-bisphosphate phosphatase: C3029_04775.
(4) D-glycero-alpha-D-manno-Heptose 1-phosphate <=> GDP-D-glycero-alpha-D-manno-heptose. Reaction R09772. No gene is listed for this step.

Further reactions:
  3-Hydroxypropionyl-CoA <=> Propenoyl-CoA. 3-Hydroxypropionyl-CoA <=> Propenoyl-CoA + H2O (R03045, EC 4.2.1.17). Catalysed by 3-hydroxyacyl-CoA dehydrogenase / enoyl-CoA hydratase / 3-hydroxybutyryl-CoA epimerase: fadJ; 3-hydroxyacyl-CoA dehydrogenase / enoyl-CoA hydratase / 3-hydroxybutyryl-CoA epimerase / enoyl-CoA isomerase: fadB.
  Propenoyl-CoA <=> Propanoyl-CoA. Propanoyl-CoA + NADP+ <=> Propenoyl-CoA + NADPH + H+ (R00919, EC 1.3.1.-). Catalysed by acrylyl-CoA reductase (NADPH): C3029_20250.
  (R)-Methylmalonyl-CoA <=> Succinyl-CoA (R00833, EC 5.4.99.2). Catalysed by methylmalonyl-CoA mutase: C3029_18450.
  2-Hydroxymuconate <=> gamma-Oxalocrotonate (R03966, EC 5.3.2.6). Catalysed by 4-oxalocrotonate tautomerase: C3029_11680.
  2-Hydroxy-5-methyl-cis,cis-muconate <=> 2-Oxo-5-methyl-cis-muconate (R05389, EC 5.3.2.6). Catalysed by 4-oxalocrotonate tautomerase: C3029_11680.
  3-Oxo-OPC8-CoA <=> OPC6-CoA. OPC6-CoA + Acetyl-CoA <=> CoA + 3-Oxo-OPC8-CoA (R07891, EC 2.3.1.16). Catalysed by acetyl-CoA acyltransferase: fadA, fadI.
  3-Oxo-OPC6-CoA <=> OPC4-CoA. OPC4-CoA + Acetyl-CoA <=> CoA + 3-Oxo-OPC6-CoA (R07895, EC 2.3.1.16). Catalysed by acetyl-CoA acyltransferase: fadA, fadI.
  3-Oxo-OPC4-CoA <=> (+)-7-Isojasmonic acid CoA. (+)-7-Isojasmonic acid CoA + Acetyl-CoA <=> CoA + 3-Oxo-OPC4-CoA (R07899, EC 2.3.1.16). Catalysed by acetyl-CoA acyltransferase: fadA, fadI.
  2-Oxoglutarate <=> L-Glutamate. L-Glutamate + NADP+ + H2O <=> 2-Oxoglutarate + Ammonia + NADPH + H+ (R00248, EC 1.4.1.13, 1.4.1.4). Catalysed by glutamate dehydrogenase (NADP+): C3029_13200; glutamate synthase (NADPH) large chain: gltB (C3029_20070); glutamate synthase (NADPH) small chain: C3029_20075.
  5'-Methylthioadenosine <=> 5-Methylthio-D-ribose. 5'-Methylthioadenosine + H2O <=> Adenine + 5-Methylthio-D-ribose (R01401, EC 3.2.2.9). Catalysed by adenosylhomocysteine nucleosidase: C3029_04570.
  5'-Methylthioadenosine <=> S-Methyl-5-thio-D-ribose 1-phosphate. 5'-Methylthioadenosine + Orthophosphate <=> Adenine + S-Methyl-5-thio-D-ribose 1-phosphate (R01402, EC 2.4.2.28). Catalysed by purine-nucleoside/S-methyl-5'-thioadenosine phosphorylase / adenosine deaminase: C3029_17090.
  4-Methylthio-2-oxobutanoic acid <=> L-Methionine. 4-Methylthio-2-oxobutanoic acid + L-Glutamate <=> L-Methionine + 2-Oxoglutarate (R07396, EC 2.6.1.57). Catalysed by aromatic-amino-acid transaminase: C3029_01925.
  trans-Anhydromevalonate 5-phosphate <=> Isopentenyl phosphate. trans-Anhydromevalonate 5-phosphate <=> Isopentenyl phosphate + CO2 (R12895, EC 4.1.1.126). Catalysed by flavin prenyltransferase: C3029_15740.
  L-Lysine <=> D-Lysine (R00460, EC 5.1.1.10). Catalysed by amino-acid racemase: C3029_18180.
  2-Oxoadipate <=> (R)-2-Hydroxyglutarate. 2-Oxoadipate + Oxygen <=> (R)-2-Hydroxyglutarate + CO2 (R13011, EC 1.13.11.93). Catalysed by 2-oxoadipate dioxygenase/decarboxylase: C3029_11470.
  (R)-2-Hydroxyglutarate <=> 2-Oxoglutarate (R13036, EC 1.1.-.-). Catalysed by (R)-2-hydroxyglutarate dehydrogenase: C3029_12800.
  Hydroxypyruvate <=> D-Glycerate. D-Glycerate + NAD+ <=> Hydroxypyruvate + NADH + H+ (R01388, EC 1.1.1.81). Catalysed by glyoxylate/hydroxypyruvate/2-ketogluconate reductase: C3029_21845; glyoxylate/hydroxypyruvate reductase: ghrA (C3029_09605).
  D-Glycerate <=> 2-Phospho-D-glycerate. D-Glycerate + ATP <=> 2-Phospho-D-glycerate + ADP (R08572, EC 2.7.1.165). Catalysed by glycerate 2-kinase: C3029_06170, C3029_19615.
  2-Phosphoglycolate <=> Glycolate. 2-Phosphoglycolate + H2O <=> Glycolate + Orthophosphate (R01334, EC 3.1.3.18). Catalysed by phosphoglycolate phosphatase: C3029_20940.
  Glycolate + Oxygen <=> Glyoxylate + Hydrogen peroxide (R00475, EC 1.1.3.15). Catalysed by glycolate dehydrogenase FAD-linked subunit: C3029_18850; glycolate dehydrogenase FAD-binding subunit: glcE (C3029_18845); glycolate dehydrogenase iron-sulfur subunit: glcF (C3029_18840).
  Hydroxypyruvate <=> D-Glycerate. D-Glycerate + NADP+ <=> Hydroxypyruvate + NADPH + H+ (R01392, EC 1.1.1.79, 1.1.1.81). Catalysed by glyoxylate/hydroxypyruvate/2-ketogluconate reductase: C3029_21845; glyoxylate/hydroxypyruvate reductase: ghrA.
  Uridine <=> alpha-D-Ribose 1-phosphate. Uridine + Orthophosphate <=> Uracil + alpha-D-Ribose 1-phosphate (R01876, EC 2.4.2.2, 2.4.2.3). Catalysed by uridine phosphorylase: C3029_00725; purine/pyrimidine-nucleoside phosphorylase: C3029_05530.
  beta-D-Glucuronoside <=> D-Glucuronate. H2O + beta-D-Glucuronoside <=> D-Glucuronate + Alcohol (R01478, EC 3.2.1.31). Catalysed by beta-glucuronidase: C3029_12435.
  Xylitol <=> D-Xylulose. Xylitol + NAD+ <=> D-Xylulose + NADH + H+ (R01896, EC 1.1.1.14). Catalysed by L-iditol 2-dehydrogenase: C3029_13275.
  D-Xylulose <=> D-Xylulose 5-phosphate. ATP + D-Xylulose <=> ADP + D-Xylulose 5-phosphate (R01639, EC 2.7.1.17). Catalysed by xylulokinase: C3029_21910.
  (GlcA)2 (GlcNAc)1 (S)1 <=> (GlcA)1 (GlcNAc)1 (S)1. G13040 + H2O <=> G09660 + D-Glucuronate (R07818, EC 3.2.1.31). Catalysed by beta-glucuronidase: C3029_12435.
  5-Carboxy-2-pentenoyl-CoA <=> (3S)-3-Hydroxyadipyl-CoA. 5-Carboxy-2-pentenoyl-CoA + H2O <=> (3S)-3-Hydroxyadipyl-CoA (R06942, EC 4.2.1.17). Catalysed by 3-hydroxyacyl-CoA dehydrogenase / enoyl-CoA hydratase / 3-hydroxybutyryl-CoA epimerase: fadJ; 3-hydroxyacyl-CoA dehydrogenase / enoyl-CoA hydratase / 3-hydroxybutyryl-CoA epimerase / enoyl-CoA isomerase: fadB.
  (3S)-3-Hydroxyadipyl-CoA <=> 3-Oxoadipyl-CoA. (3S)-3-Hydroxyadipyl-CoA + NAD+ <=> 3-Oxoadipyl-CoA + NADH + H+ (R06941, EC 1.1.1.35). Catalysed by 3-hydroxyacyl-CoA dehydrogenase / enoyl-CoA hydratase / 3-hydroxybutyryl-CoA epimerase: fadJ; 3-hydroxyacyl-CoA dehydrogenase / enoyl-CoA hydratase / 3-hydroxybutyryl-CoA epimerase / enoyl-CoA isomerase: fadB.
  3-Oxoadipyl-CoA <=> Succinyl-CoA. Succinyl-CoA + Acetyl-CoA <=> CoA + 3-Oxoadipyl-CoA (R00829, EC 2.3.1.16). Catalysed by acetyl-CoA acyltransferase: fadA, fadI.
  Coproporphyrin III <=> Fe-coproporphyrin III. Fe-coproporphyrin III + 2 H+ <=> Coproporphyrin III + Fe2+ (R11329, EC 4.99.1.9). Catalysed by protoporphyrin/coproporphyrin ferrochelatase: C3029_05985.
  L-Leucine <=> 4-Methyl-2-oxopentanoate. L-Leucine + 2-Oxoglutarate <=> 4-Methyl-2-oxopentanoate + L-Glutamate (R01090, EC 2.6.1.42). Catalysed by branched-chain amino acid aminotransferase: C3029_00350.
  Oxaloacetate <=> L-Aspartate. L-Aspartate + 2-Oxoglutarate <=> Oxaloacetate + L-Glutamate (R00355, EC 2.6.1.1). Catalysed by aspartate aminotransferase: C3029_09050.
  Pyruvate <=> L-Alanine. L-Alanine + 2-Oxoglutarate <=> Pyruvate + L-Glutamate (R00258, EC 2.6.1.2). Catalysed by alanine-synthesizing transaminase: C3029_15630.
  N-Acetyl-L-citrulline <=> L-Citrulline. N-Acetyl-L-citrulline + H2O <=> Acetate + L-Citrulline (R09107, EC 3.5.1.16). Catalysed by acetylornithine deacetylase: C3029_01415.
  Anthraniloyl-CoA <=> 2-Methylquinolin-4-ol. Anthraniloyl-CoA + 2 Malonyl-CoA <=> 2-Methylquinolin-4-ol + 3 CO2 + 3 CoA (R12049, EC 2.3.1.-). Catalysed by acyl carrier protein: C3029_09925, C3029_18875.
  Indoleglycerol phosphate <=> Indole. Indoleglycerol phosphate <=> Indole + D-Glyceraldehyde 3-phosphate (R02340, EC 4.2.1.20). Catalysed by tryptophan synthase alpha chain: C3029_10705; tryptophan synthase beta chain: C3029_10710.
  Acetate <=> Acetyl-CoA. ATP + Acetate + CoA <=> AMP + Diphosphate + Acetyl-CoA (R00235, EC 6.2.1.1). Catalysed by acetyl-CoA synthetase: C3029_02005.
  CO2 <=> Formate. CO2 + Hydrogen <=> Formate (R12754, EC 1.17.98.5). Catalysed by formate dehydrogenase (hydrogenase) / hydrogen-dependent carbon dioxide reductase: C3029_02055.
  5,10-Methylenetetrahydrofolate <=> 5-Methyltetrahydrofolate. 5-Methyltetrahydrofolate + NAD+ <=> 5,10-Methylenetetrahydrofolate + NADH + H+ (R07168, EC 1.5.1.54). Catalysed by methylenetetrahydrofolate reductase (NADH): metF (C3029_01335).
  Thiamin monophosphate <=> Thiamine. Thiamin monophosphate + H2O <=> Thiamine + Orthophosphate (R02135, EC 3.1.3.1, 3.1.3.100). Catalysed by alkaline phosphatase: C3029_05485; ribosome biogenesis GTPase / thiamine phosphate phosphatase: C3029_02495.
  5-Hydroxyisourate <=> 5-Hydroxy-2-oxo-4-ureido-2,5-dihydro-1H-imidazole-5-carboxylate. 5-Hydroxyisourate + H2O <=> 5-Hydroxy-2-oxo-4-ureido-2,5-dihydro-1H-imidazole-5-carboxylate (R06601, EC 3.5.2.17). Catalysed by 5-hydroxyisourate hydrolase: C3029_14045.
  (S)-Allantoin <=> Allantoate. (S)-Allantoin + H2O <=> Allantoate (R02425, EC 3.5.2.5). Catalysed by allantoinase: C3029_06160.
  L-Threonine <=> 2-Oxobutanoate. L-Threonine <=> 2-Oxobutanoate + Ammonia (R00996, EC 4.3.1.19). Catalysed by threonine dehydratase: C3029_00360, C3029_19585.
  7,8-Dihydroneopterin 3'-triphosphate <=> 6-Pyruvoyltetrahydropterin. 7,8-Dihydroneopterin 3'-triphosphate <=> 6-Pyruvoyltetrahydropterin + Triphosphate (R04286, EC 4.2.3.12). Catalysed by 6-pyruvoyltetrahydropterin/6-carboxytetrahydropterin synthase: C3029_17760.
  N-Acetyl-D-mannosamine <=> N-Acetyl-D-mannosamine 6-phosphate. ATP + N-Acetyl-D-mannosamine <=> ADP + N-Acetyl-D-mannosamine 6-phosphate (R02705, EC 2.7.1.60). Catalysed by N-acylmannosamine kinase: C3029_20095.
  Ammonia <=> L-Glutamine. ATP + L-Glutamate + Ammonia <=> ADP + Orthophosphate + L-Glutamine (R00253, EC 6.3.1.2). Catalysed by glutamine synthetase: glnA (C3029_00945).
  (2R)-3-Sulfolactate <=> 3-Sulfopyruvate. (2R)-3-Sulfolactate + NAD+ <=> 3-Sulfopyruvate + NADH + H+ (R07136, EC 1.1.1.37). Catalysed by malate dehydrogenase: C3029_20165.
  O-Phospho-L-homoserine <=> L-Threonine. O-Phospho-L-homoserine + H2O <=> L-Threonine + Orthophosphate (R01466, EC 4.2.3.1). Catalysed by threonine synthase: C3029_03300.
  Palmitoyl-CoA <=> 3-Dehydrosphinganine. Palmitoyl-CoA + L-Serine <=> 3-Dehydrosphinganine + CoA + CO2 (R01281, EC 2.3.1.50). Catalysed by serine palmitoyltransferase: C3029_18880.
  Reduced FMN <=> FMN. Reduced FMN + NAD+ <=> FMN + NADH + H+ (R05705, EC 1.5.1.41). Catalysed by NAD(P)H-flavin reductase: fre (C3029_00810).
  1-Dephospho-KDO2-lipid A <=> 1-PEtN-KDO2-lipid A. Phosphatidylethanolamine + 1-Dephospho-KDO2-lipid A <=> Diacylglycerol + 1-PEtN-KDO2-lipid A (R12202, EC 2.7.8.43). Catalysed by lipid A ethanolaminephosphotransferase: C3029_02240.
  L-Serine <=> Pyruvate. L-Serine <=> Pyruvate + Ammonia (R00220, EC 4.3.1.17, 4.3.1.19). Catalysed by L-serine dehydratase: C3029_13495, C3029_17925, C3029_19560; threonine dehydratase: C3029_00360, C3029_19585.
  8-Amino-7-(carboxyamino)nonanoate <=> Dethiobiotin. 8-Amino-7-(carboxyamino)nonanoate + ATP <=> Dethiobiotin + ADP + Orthophosphate (R12934, EC 6.3.3.3). Catalysed by dethiobiotin synthetase: bioD, C3029_12310.
  Decaprenol phosphate + UDP-N-acetyl-D-glucosamine <=> GlcNAc-pyrophosphoryldecaprenol. UDP-N-acetyl-D-glucosamine + Decaprenol phosphate <=> UMP + GlcNAc-pyrophosphoryldecaprenol (R12075, EC 2.7.8.35). Catalysed by UDP-GlcNAc:undecaprenyl-phosphate/decaprenyl-phosphate GlcNAc-1-phosphate transferase: C3029_00420.
  1D-myo-Inositol 3-phosphate <=> myo-Inositol. 1D-myo-Inositol 3-phosphate + H2O <=> myo-Inositol + Orthophosphate (R01187, EC 3.1.3.25). Catalysed by myo-inositol-1(or 4)-monophosphatase: C3029_16755.
  6-Phospho-D-gluconate <=> 2-Dehydro-3-deoxy-6-phospho-D-gluconate. 6-Phospho-D-gluconate <=> 2-Dehydro-3-deoxy-6-phospho-D-gluconate + H2O (R02036, EC 4.2.1.12). Catalysed by phosphogluconate dehydratase: C3029_13710.
  (S)-Malate <=> Pyruvate + CO2. (S)-Malate + NADP+ <=> Pyruvate + CO2 + NADPH + H+ (R00216, EC 1.1.1.40). Catalysed by malate dehydrogenase (oxaloacetate-decarboxylating)(NADP+): C3029_16375.
  D-Galactose <=> alpha-D-Galactose (R10619, EC 5.1.3.3). Catalysed by aldose 1-epimerase: C3029_00995.
  sn-Glycerol 3-phosphate <=> 1-Acyl-sn-glycerol 3-phosphate. sn-Glycerol 3-phosphate + Acyl-CoA <=> 1-Acyl-sn-glycerol 3-phosphate + CoA (R00851, EC 2.3.1.15). Catalysed by glycerol-3-phosphate O-acyltransferase: C3029_01860.
  1-Acyl-sn-glycerol 3-phosphate <=> Phosphatidate. Phosphatidate + CoA <=> 1-Acyl-sn-glycerol 3-phosphate + Acyl-CoA (R02241, EC 2.3.1.51). Catalysed by 1-acyl-sn-glycerol-3-phosphate acyltransferase: C3029_19085.
  (S)-1-Pyrroline-5-carboxylate <=> L-Proline. L-Proline + NAD+ <=> (S)-1-Pyrroline-5-carboxylate + NADH + H+ (R01248, EC 1.5.1.2). Catalysed by pyrroline-5-carboxylate reductase: C3029_05500.
  1,6-Anhydro-N-acetyl-beta-muramate <=> N-Acetylmuramic acid 6-phosphate. ATP + 1,6-Anhydro-N-acetyl-beta-muramate + H2O <=> ADP + N-Acetylmuramic acid 6-phosphate (R12755, EC 2.7.1.170). Catalysed by anhydro-N-acetylmuramic acid kinase: anmK (C3029_12560).
  Prephenate <=> L-Arogenate. Oxaloacetate + L-Arogenate <=> L-Aspartate + Prephenate (R01731, EC 2.6.1.57). Catalysed by aromatic-amino-acid transaminase: C3029_01925.
  alpha-D-Glucose 6-phosphate <=> D-Glucose 1-phosphate. D-Glucose 1-phosphate <=> alpha-D-Glucose 6-phosphate (R00959, EC 5.4.2.2). Catalysed by phosphoglucomutase: C3029_07055.
  Pectin <=> Pectate. Pectin + n H2O <=> n Methanol + Pectate (R02362, EC 3.1.1.11). Catalysed by pectinesterase: C3029_07455.
  L-Ornithine <=> D-Ornithine (R00672, EC 5.1.1.10). Catalysed by amino-acid racemase: C3029_18180.
  L-Arogenate <=> L-Phenylalanine. L-Arogenate <=> L-Phenylalanine + H2O + CO2 (R00691, EC 4.2.1.51). Catalysed by chorismate mutase / prephenate dehydratase: pheA.
  L-Ornithine <=> Putrescine. L-Ornithine <=> Putrescine + CO2 (R00670, EC 4.1.1.17). Catalysed by ornithine decarboxylase: C3029_07080, C3029_18775.
  Hexadecanoic acid <=> Palmitoyl-CoA. ATP + Hexadecanoic acid + CoA <=> AMP + Palmitoyl-CoA + Diphosphate (R01280, EC 6.2.1.3). Catalysed by long-chain-fatty-acid---CoA ligase: C3029_13445.
  Ubiquinone + NADH + H+ => Ubiquinol + NAD+. Ubiquinone + NADH + H+ + 4 H+ <=> Ubiquinol + NAD+ + 4 H+ (R11945, EC 7.1.1.2). Catalysed by NADH-quinone oxidoreductase subunit A: C3029_15620; NADH-quinone oxidoreductase subunit B: C3029_15615; NADH-quinone oxidoreductase subunit E: C3029_15605; NADH-quinone oxidoreductase subunit F: C3029_15600; NADH-quinone oxidoreductase subunit G: C3029_15595; NADH-quinone oxidoreductase subunit H: C3029_15590; NADH-quinone oxidoreductase subunit I: C3029_15585; NADH-quinone oxidoreductase subunit J: C3029_15580; NADH-quinone oxidoreductase subunit K: C3029_15575; NADH-quinone oxidoreductase subunit L: C3029_15570; NADH-quinone oxidoreductase subunit M: C3029_15565; NADH-quinone oxidoreductase subunit N: C3029_15560; NADH-quinone oxidoreductase subunit C/D: C3029_15610.
  D-Ribose 5-phosphate <=> 5-Phospho-alpha-D-ribose 1-diphosphate. ATP + D-Ribose 5-phosphate <=> AMP + 5-Phospho-alpha-D-ribose 1-diphosphate (R01049, EC 2.7.6.1). Catalysed by ribose-phosphate pyrophosphokinase: C3029_10425.
  2-Oxoadipate <=> Glutaryl-CoA. 2-Oxoadipate + CoA + NAD+ <=> Glutaryl-CoA + CO2 + NADH + H+ (R01933, EC 1.2.1.-). Catalysed by dihydrolipoyl dehydrogenase: C3029_04330; 2-oxoglutarate dehydrogenase E2 component (dihydrolipoamide succinyltransferase): C3029_07275.
  Malonyl-[acyl-carrier protein] + Hexadecanoyl-[acp] <=> 3-Oxostearoyl-[acp]. Hexadecanoyl-[acp] + Malonyl-[acyl-carrier protein] <=> 3-Oxostearoyl-[acp] + Acyl-carrier protein + CO2 (R07762, EC 2.3.1.179, 2.3.1.41). Catalysed by 3-oxoacyl-[acyl-carrier-protein] synthase I: C3029_15800; 3-oxoacyl-[acyl-carrier-protein] synthase II: C3029_09930.
  3-Oxostearoyl-[acp] <=> (3R)-3-Hydroxyoctadecanoyl-[acyl-carrier protein]. 3-Oxostearoyl-[acp] + NADPH + H+ <=> (3R)-3-Hydroxyoctadecanoyl-[acyl-carrier protein] + NADP+ (R07763, EC 1.1.1.100). Catalysed by 3-oxoacyl-[acyl-carrier protein] reductase: C3029_02740, fabG.
  (3R)-3-Hydroxyoctadecanoyl-[acyl-carrier protein] <=> (2E)-Octadecenoyl-[acp]. (3R)-3-Hydroxyoctadecanoyl-[acyl-carrier protein] <=> (2E)-Octadecenoyl-[acp] + H2O (R07764, EC 2.3.1.-, 4.2.1.-). Catalysed by 3-hydroxyacyl-[acyl-carrier-protein] dehydratase: C3029_04670.
  (2E)-Octadecenoyl-[acp] <=> Octadecanoyl-[acyl-carrier protein]. (2E)-Octadecenoyl-[acp] + NADH + H+ <=> Octadecanoyl-[acyl-carrier protein] + NAD+ (R07765, EC 1.3.1.9). Catalysed by enoyl-[acyl-carrier protein] reductase I: C3029_10885.
  Octanoic acid <=> [Lipoyl-carrier protein E2]-N6-octanoyl-L-lysine. ATP + Octanoic acid + Lipoyl-carrier protein E2 <=> [Lipoyl-carrier protein E2]-N6-octanoyl-L-lysine + AMP + Diphosphate (R12429, EC 6.3.1.20). Catalysed by lipoate---protein ligase: lplA (C3029_03410).
  Retinol <=> Retinal. Retinol + NAD+ <=> Retinal + NADH + H+ (R02124, EC 1.1.1.1). Catalysed by S-(hydroxymethyl)glutathione dehydrogenase / alcohol dehydrogenase: C3029_05385; alcohol dehydrogenase, propanol-preferring: adhP (C3029_11765).
  CoA <=> Acyl-carrier protein. CoA + Apo-[acyl-carrier protein] <=> Adenosine 3',5'-bisphosphate + Acyl-carrier protein (R01625, EC 2.7.8.7, 2.7.8.-). Catalysed by holo-[acyl-carrier protein] synthase: acpS (C3029_16925); enterobactin synthetase component D / holo-[acyl-carrier protein] synthase: C3029_06525; 4'-phosphopantetheinyl transferase: C3029_21395.
  Acyl-carrier protein <=> Pantetheine 4'-phosphate. Acyl-carrier protein + H2O <=> Pantetheine 4'-phosphate + Apo-[acyl-carrier protein] (R01623, EC 3.1.4.14). Catalysed by acyl carrier protein phosphodiesterase: C3029_05595.
  Pantetheine 4'-phosphate <=> Dephospho-CoA. Dephospho-CoA + H2O <=> Pantetheine 4'-phosphate + AMP (R03036, EC 3.6.1.9). Catalysed by nucleoside triphosphate diphosphatase: mazG (C3029_17840).
  Butanoyl-CoA <=> Acetoacetyl-CoA. Butanoyl-CoA + Acetoacetate <=> Butanoic acid + Acetoacetyl-CoA (R01365, EC 2.8.3.9). Catalysed by acetate CoA/acetoacetate CoA-transferase alpha subunit: C3029_15290; acetate CoA/acetoacetate CoA-transferase beta subunit: C3029_15295.
  Acetoacetyl-CoA <=> Acetoacetate. Acetoacetyl-CoA + Acetate <=> Acetoacetate + Acetyl-CoA (R01359, EC 2.8.3.8). Catalysed by acetate CoA/acetoacetate CoA-transferase alpha subunit: C3029_15290; acetate CoA/acetoacetate CoA-transferase beta subunit: C3029_15295; acetate CoA-transferase: C3029_12840.
  (S)-3-Hydroxybutanoyl-CoA <=> (R)-3-Hydroxybutanoyl-CoA (R03276, EC 5.1.2.3). Catalysed by 3-hydroxyacyl-CoA dehydrogenase / enoyl-CoA hydratase / 3-hydroxybutyryl-CoA epimerase: fadJ; 3-hydroxyacyl-CoA dehydrogenase / enoyl-CoA hydratase / 3-hydroxybutyryl-CoA epimerase / enoyl-CoA isomerase: fadB.
